THRBIOSYN-GS in an organism or community that the file does not name
Subsystem of BY (cumbof/muODE), a genome-scale metabolic model of an organism or community that the file does not name. It holds 7 reactions and 4 genes.

1. ATP:L-aspartate 4-phosphotransferase, EC 2.7.2.4
   ATP + L-Aspartate <=> ADP + 4-Phospho-L-aspartate  (cytosol)
   Genes: CM170637_1_1905 or CM170637_1_3327

2. L-Aspartate-4-semialdehyde:NADP+ oxidoreductase (phosphorylating), EC 1.2.1.11
   Phosphate + NADP + L-Aspartate4-semialdehyde <=> H+ + NADPH + 4-Phospho-L-aspartate  (cytosol)
   Genes: CM170637_1_551

3. L-Homoserine:NAD+ oxidoreductase, EC 1.1.1.3
   H+ + NADH + L-Aspartate4-semialdehyde => NAD + L-Homoserine  (cytosol)
   Genes: CM170637_1_1905

4. ATP:L-homoserine O-phosphotransferase, EC 2.7.1.39
   ATP + L-Homoserine => H+ + ADP + O-Phospho-L-homoserine  (cytosol)

5. O-phospho-L-homoserine phosphate-lyase (adding water;L-threonine-forming), EC 4.2.3.1
   H2O + O-Phospho-L-homoserine <=> Phosphate + L-Threonine  (cytosol)
   Genes: CM170637_1_1907

6. L-Homoserine:NADP+ oxidoreductase, EC 1.1.1.3
   H+ + NADPH + L-Aspartate4-semialdehyde => NADP + L-Homoserine  (cytosol)
   Genes: CM170637_1_1905

7. O-Phospho-4-hydroxy-L-threonine phospho-lyase (adding water), EC 4.2.3.1
   H2O + 4-(Phosphonooxy)-threonine <=> Phosphate + 4-Hydroxy-L-threonine  (cytosol)
   Genes: CM170637_1_1907